# Carbon fixation in photosynthetic organisms - Aureimonas sp. OT7
KEGG pathway aala00710
Organism: Aureimonas sp. OT7 (Prokaryotes > Bacteria > Alphaproteobacteria > Aureimonas)
Derived from the reference map by orthology, which does not show that the pathway is active here.
Class: Metabolism > Energy metabolism

[Reductive pentose phosphate cycle (Calvin cycle) (module M00165, complete in this genome)]
1. CO2 + D-Ribulose 1,5-bisphosphate => 3-Phospho-D-glycerate. D-Ribulose 1,5-bisphosphate + CO2 + H2O <=> 2 3-Phospho-D-glycerate (R00024, EC 4.1.1.39). Catalysed by ribulose-bisphosphate carboxylase large chain: IGS74_07210; ribulose-bisphosphate carboxylase small chain: IGS74_07205.
2. 3-Phospho-D-glycerate => 3-Phospho-D-glyceroyl phosphate. ATP + 3-Phospho-D-glycerate <=> ADP + 3-Phospho-D-glyceroyl phosphate (R01512, EC 2.7.2.3). Catalysed by phosphoglycerate kinase: IGS74_16635.
3. 3-Phospho-D-glyceroyl phosphate => D-Glyceraldehyde 3-phosphate. D-Glyceraldehyde 3-phosphate + Orthophosphate + NAD+ <=> 3-Phospho-D-glyceroyl phosphate + NADH + H+ (R01061, EC 1.2.1.12). Catalysed by glyceraldehyde 3-phosphate dehydrogenase (phosphorylating): gap (IGS74_16625).
4. D-Glyceraldehyde 3-phosphate <=> Glycerone phosphate (R01015, EC 5.3.1.1). Catalysed by triosephosphate isomerase (TIM): IGS74_13055.
5. D-Glyceraldehyde 3-phosphate + Glycerone phosphate => D-Fructose 1,6-bisphosphate. D-Fructose 1,6-bisphosphate <=> Glycerone phosphate + D-Glyceraldehyde 3-phosphate (R01068, EC 4.1.2.13). Catalysed by fructose-bisphosphate aldolase, class II: IGS74_07215, IGS74_12665; fructose-bisphosphate aldolase, class I: IGS74_07385.
6. D-Fructose 1,6-bisphosphate => D-Fructose 6-phosphate. D-Fructose 1,6-bisphosphate + H2O <=> D-Fructose 6-phosphate + Orthophosphate (R00762, EC 3.1.3.11). Catalysed by fructose-1,6-bisphosphatase I: IGS74_06975, IGS74_07225; fructose-1,6-bisphosphatase II / sedoheptulose-1,7-bisphosphatase: glpX (IGS74_15195).
7. D-Fructose 6-phosphate + D-Glyceraldehyde 3-phosphate <=> D-Erythrose 4-phosphate + D-Xylulose 5-phosphate (R01067, EC 2.2.1.1). Catalysed by transketolase: tkt (IGS74_06980).
8. D-Erythrose 4-phosphate + Glycerone phosphate => Sedoheptulose 1,7-bisphosphate. Sedoheptulose 1,7-bisphosphate <=> Glycerone phosphate + D-Erythrose 4-phosphate (R01829, EC 4.1.2.13). Catalysed by fructose-bisphosphate aldolase, class II: IGS74_07215, IGS74_12665; fructose-bisphosphate aldolase, class I: IGS74_07385.
9. From the product of step 7: D-Erythrose 4-phosphate + D-Fructose 6-phosphate => Sedoheptulose 7-phosphate + D-Glyceraldehyde 3-phosphate. Sedoheptulose 7-phosphate + D-Glyceraldehyde 3-phosphate <=> D-Erythrose 4-phosphate + D-Fructose 6-phosphate (R08575, EC 2.2.1.2). Catalysed by transaldolase: tal (IGS74_02395).
10. From the product of step 8: Sedoheptulose 1,7-bisphosphate => Sedoheptulose 7-phosphate. Sedoheptulose 1,7-bisphosphate + H2O <=> Sedoheptulose 7-phosphate + Orthophosphate (R01845, EC 3.1.3.11, 3.1.3.37). Catalysed by fructose-1,6-bisphosphatase II / sedoheptulose-1,7-bisphosphatase: glpX.
11. Sedoheptulose 7-phosphate + D-Glyceraldehyde 3-phosphate <=> D-Ribose 5-phosphate + D-Xylulose 5-phosphate (R01641, EC 2.2.1.1). Catalysed by transketolase: tkt.
12. D-Ribose 5-phosphate <=> D-Ribulose 5-phosphate (R01056, EC 5.3.1.6). Catalysed by ribose 5-phosphate isomerase A: rpiA (IGS74_14100); ribose 5-phosphate isomerase B: rpiB (IGS74_12820).
13. From the product of step 11: D-Xylulose 5-phosphate => D-Ribulose 5-phosphate. D-Ribulose 5-phosphate <=> D-Xylulose 5-phosphate (R01529, EC 5.1.3.1). Catalysed by ribulose-phosphate 3-epimerase: IGS74_07195.
14. D-Ribulose 5-phosphate => D-Ribulose 1,5-bisphosphate. ATP + D-Ribulose 5-phosphate <=> ADP + D-Ribulose 1,5-bisphosphate (R01523, EC 2.7.1.19). Catalysed by phosphoribulokinase: IGS74_07220.

[CAM (Crassulacean acid metabolism), light (module M00169, complete in this genome)]
1. (S)-Malate <=> Pyruvate + CO2. (S)-Malate + NADP+ <=> Pyruvate + CO2 + NADPH + H+ (R00216, EC 1.1.1.40). Catalysed by malate dehydrogenase (oxaloacetate-decarboxylating)(NADP+): IGS74_14060.
2. Pyruvate => Phosphoenolpyruvate. ATP + Pyruvate + Orthophosphate <=> AMP + Phosphoenolpyruvate + Diphosphate (R00206, EC 2.7.9.1). Catalysed by pyruvate, orthophosphate dikinase: IGS74_08615.

[Further reactions]
Oxaloacetate => (S)-Malate. (S)-Malate + NAD+ <=> Oxaloacetate + NADH + H+ (R00342, EC 1.1.1.37). Catalysed by malate dehydrogenase: mdh (IGS74_01930).
Oxaloacetate => Phosphoenolpyruvate. ATP + Oxaloacetate <=> ADP + Phosphoenolpyruvate + CO2 (R00341, EC 4.1.1.49). Catalysed by phosphoenolpyruvate carboxykinase (ATP): IGS74_05310.

[Modules complete in this genome]
Reductive pentose phosphate cycle (Calvin cycle) (M00165)
CAM (Crassulacean acid metabolism), light (M00169)
